Ochrobactrum_A_rhizosphaerae_MAG_03__testmultiplegenomes.RAST.fbamodel (TheMEMOLab/SalmonMicrobialGenomeAtlas_SMGA): Fatty acid biosynthesis
Organism: an organism or community that the file does not name
35 reactions and 16 genes.
The model file names no subsystems; reactions are grouped by the subsystem or pathway that their identifiers have in BiGG, VMH, KEGG or MetaCyc, so a group may be only a fragment of its pathway.

1. (3R)-3-Hydroxybutanoyl-[acyl-carrier-protein] hydro-lyase (rxn05334_c0), EC 2.3.1.85, 2.3.1.86, 4.2.1.58
   (R)-3-Hydroxyoctanoyl-[acyl-carrier protein] <=> H2O + (2E)-Octenoyl-[acp]  (cytosol_0)
   Genes: Ochrobactrum_A_rhizosphaerae_MAG_03__testmultiplegenomes.RAST.CDS.574 or Ochrobactrum_A_rhizosphaerae_MAG_03__testmultiplegenomes.RAST.CDS.2815

2. Octanoyl acyl carrier protein malonyl CoA C acyltransferasedecarboxylating oxoacyl and enoyl reducing (rxn05325_c0), EC 1.3.1.9, 2.3.1.86
   NADH + H+ + (2E)-Octenoyl-[acp] => NAD + Octanoyl-ACP  (cytosol_0)
   Genes: Ochrobactrum_A_rhizosphaerae_MAG_03__testmultiplegenomes.RAST.CDS.1279 or Ochrobactrum_A_rhizosphaerae_MAG_03__testmultiplegenomes.RAST.CDS.2817

3. Octanoyl acyl carrier protein malonyl acyl carrier protein C acyltransferase decarboxylating (rxn05343_c0), EC 2.3.1.179, 2.3.1.180, 2.3.1.41
   Octanoyl-ACP + Malonyl-acyl-carrierprotein- => CO2 + 3-oxodecanoyl-acp + ACP  (cytosol_0)
   Genes: Ochrobactrum_A_rhizosphaerae_MAG_03__testmultiplegenomes.RAST.CDS.2816 or Ochrobactrum_A_rhizosphaerae_MAG_03__testmultiplegenomes.RAST.CDS.3592

4. (3R)-3-Hydroxydecanoyl-[acyl-carrier-protein]:NADP+ oxidoreductase (rxn05338_c0), EC 1.1.1.100, 2.3.1.85, 2.3.1.86
   NADP + (R)-3-Hydroxydecanoyl-[acyl-carrier protein] <=> NADPH + H+ + 3-oxodecanoyl-acp  (cytosol_0)
   Genes: Ochrobactrum_A_rhizosphaerae_MAG_03__testmultiplegenomes.RAST.CDS.3590

5. Acyl carrier protein acetyltransferase (rxn05458_c0)
   CoA + H+ + hexadecanoyl-acp <=> Palmitoyl-CoA + ACP  (cytosol_0)
   Genes: Ochrobactrum_A_rhizosphaerae_MAG_03__testmultiplegenomes.RAST.CDS.3589

6. Malonyl CoA acyl carrier protein S malonyltransferase (rxn05465_c0), EC 2.3.1.39, 2.3.1.85, 2.3.1.86
   H+ + Malonyl-CoA + ACP <=> CoA + Malonyl-acyl-carrierprotein-  (cytosol_0)
   Genes: Ochrobactrum_A_rhizosphaerae_MAG_03__testmultiplegenomes.RAST.CDS.3591 or Ochrobactrum_A_rhizosphaerae_MAG_03__testmultiplegenomes.RAST.CDS.3589

7. butyryl acyl carrier protein malonyl acyl carrier protein C acyltransferase decarboxylating (rxn05346_c0), EC 2.3.1.179, 2.3.1.180, 2.3.1.41
   Butyryl-ACP + Malonyl-acyl-carrierprotein- => CO2 + 3-Oxohexanoyl-[acp] + ACP  (cytosol_0)
   Genes: Ochrobactrum_A_rhizosphaerae_MAG_03__testmultiplegenomes.RAST.CDS.2816 or Ochrobactrum_A_rhizosphaerae_MAG_03__testmultiplegenomes.RAST.CDS.3592

8. (3R)-3-Hydroxyhexanoyl-[acyl-carrier-protein]:NADP+ oxidoreductase (rxn05337_c0), EC 1.1.1.100, 2.3.1.85, 2.3.1.86
   NADP + D-3-Hydroxyhexanoyl-[acp] <=> NADPH + 3-Oxohexanoyl-[acp]  (cytosol_0)
   Genes: Ochrobactrum_A_rhizosphaerae_MAG_03__testmultiplegenomes.RAST.CDS.3590

9. acetyl-CoA:[acyl-carrier-protein] S-acetyltransferase (rxn05349_c0), EC 2.3.1.179, 2.3.1.180, 2.3.1.38
   Acetyl-CoA + ACP <=> CoA + Acetyl-ACP  (cytosol_0)
   Genes: Ochrobactrum_A_rhizosphaerae_MAG_03__testmultiplegenomes.RAST.CDS.3591

10. Acyl acyl carrier protein malonyl acyl carrier protein C acyltransferase decarboxylating (rxn05347_c0), EC 2.3.1.179, 2.3.1.180, 2.3.1.41
   Malonyl-acyl-carrierprotein- + Acetyl-ACP => CO2 + Acetoacetyl-ACP + ACP  (cytosol_0)
   Genes: Ochrobactrum_A_rhizosphaerae_MAG_03__testmultiplegenomes.RAST.CDS.2816 or Ochrobactrum_A_rhizosphaerae_MAG_03__testmultiplegenomes.RAST.CDS.3592

11. (3R)-3-Hydroxybutanoyl-[acyl-carrier protein]:NADP+ oxidoreductase (rxn05339_c0), EC 1.1.1.100, 2.3.1.85, 2.3.1.86
   NADP + (R)-3-Hydroxybutanoyl-[acyl-carrier protein] <=> NADPH + Acetoacetyl-ACP  (cytosol_0)
   Genes: Ochrobactrum_A_rhizosphaerae_MAG_03__testmultiplegenomes.RAST.CDS.3590

12. hexanoyl acyl carrier protein malonyl acyl carrier protein C acyltransferase decarboxylating (rxn05350_c0), EC 2.3.1.179, 2.3.1.180, 2.3.1.41
   H+ + Hexanoyl-ACP + Malonyl-acyl-carrierprotein- => CO2 + 3-oxooctanoyl-acp + ACP  (cytosol_0)
   Genes: Ochrobactrum_A_rhizosphaerae_MAG_03__testmultiplegenomes.RAST.CDS.2816 or Ochrobactrum_A_rhizosphaerae_MAG_03__testmultiplegenomes.RAST.CDS.3592

13. (3R)-3-Hydroxyoctanoyl-[acyl-carrier-protein]:NADP+ oxidoreductase (rxn05341_c0), EC 1.1.1.100, 2.3.1.85, 2.3.1.86
   NADP + (R)-3-Hydroxyoctanoyl-[acyl-carrier protein] <=> NADPH + H+ + 3-oxooctanoyl-acp  (cytosol_0)
   Genes: Ochrobactrum_A_rhizosphaerae_MAG_03__testmultiplegenomes.RAST.CDS.3590

14. FabH (rxn08766_c0), EC 2.3.1.180
   Acetyl-CoA + Malonyl-acyl-carrierprotein- => CoA + CO2 + Acetoacetyl-ACP  (cytosol_0)
   Genes: Ochrobactrum_A_rhizosphaerae_MAG_03__testmultiplegenomes.RAST.CDS.3298

15. Decanoyl acyl carrier protein malonyl acyl carrier protein C acyltransferase decarboxylating (rxn05348_c0), EC 2.3.1.179, 2.3.1.180, 2.3.1.41
   Decanoyl-ACP + Malonyl-acyl-carrierprotein- => CO2 + 3-oxododecanoyl-acp + ACP  (cytosol_0)
   Genes: Ochrobactrum_A_rhizosphaerae_MAG_03__testmultiplegenomes.RAST.CDS.2816 or Ochrobactrum_A_rhizosphaerae_MAG_03__testmultiplegenomes.RAST.CDS.3592

16. (3R)-3-Hydroxydodecanoyl-[acyl-carrier-protein]:NADP+ oxidoreductase (rxn05340_c0), EC 1.1.1.100, 2.3.1.85, 2.3.1.86
   NADP + D-3-Hydroxydodecanoyl-[acp] <=> NADPH + 3-oxododecanoyl-acp  (cytosol_0)
   Genes: Ochrobactrum_A_rhizosphaerae_MAG_03__testmultiplegenomes.RAST.CDS.3590

17. dodecanoyl acyl carrier protein malonyl acyl carrier protein C acyltransferase decarboxylating (rxn05345_c0), EC 2.3.1.179, 2.3.1.180, 2.3.1.41
   Dodecanoyl-ACP + Malonyl-acyl-carrierprotein- => CO2 + 3-oxotetradecanoyl-acp + ACP  (cytosol_0)
   Genes: Ochrobactrum_A_rhizosphaerae_MAG_03__testmultiplegenomes.RAST.CDS.2816 or Ochrobactrum_A_rhizosphaerae_MAG_03__testmultiplegenomes.RAST.CDS.3592

18. 3R 3 Hydroxytetradecanoyl acyl carrier protein NADP plus oxidoreductase (rxn05342_c0), EC 1.1.1.100, 2.3.1.85, 2.3.1.86
   NADP + HMA <=> NADPH + 3-oxotetradecanoyl-acp  (cytosol_0)
   Genes: Ochrobactrum_A_rhizosphaerae_MAG_03__testmultiplegenomes.RAST.CDS.3590

19. Tetradecanoyl acyl carrier protein malonyl acyl carrier protein C acyltransferase decarboxylating (rxn05344_c0), EC 2.3.1.179, 2.3.1.180, 2.3.1.41
   Myristoyl-ACP + Malonyl-acyl-carrierprotein- => CO2 + 3-oxohexadecanoyl-acp + ACP  (cytosol_0)
   Genes: Ochrobactrum_A_rhizosphaerae_MAG_03__testmultiplegenomes.RAST.CDS.2816 or Ochrobactrum_A_rhizosphaerae_MAG_03__testmultiplegenomes.RAST.CDS.3592

20. (3R)-3-Hydroxypalmitoyl-[acyl-carrier-protein]:NADP+ oxidoreductase (rxn05336_c0), EC 1.1.1.100, 2.3.1.85, 2.3.1.86
   NADP + R-3-hydroxypalmitoyl-acyl-carrierprotein- <=> NADPH + 3-oxohexadecanoyl-acp  (cytosol_0)
   Genes: Ochrobactrum_A_rhizosphaerae_MAG_03__testmultiplegenomes.RAST.CDS.3590

21. (3R)-3-Hydroxybutanoyl-[acyl-carrier-protein] hydro-lyase (rxn05329_c0), EC 4.2.1.58
   (R)-3-Hydroxybutanoyl-[acyl-carrier protein] <=> H2O + But-2-enoyl-[acyl-carrier protein]  (cytosol_0)
   Genes: Ochrobactrum_A_rhizosphaerae_MAG_03__testmultiplegenomes.RAST.CDS.574 or Ochrobactrum_A_rhizosphaerae_MAG_03__testmultiplegenomes.RAST.CDS.2815

22. Butyryl acyl carrier protein malonyl CoA C acyltransferasedecarboxylating oxoacyl and enoyl reducing (rxn05322_c0), EC 1.3.1.9, 2.3.1.86
   NADH + 2 H+ + But-2-enoyl-[acyl-carrier protein] => NAD + Butyryl-ACP  (cytosol_0)
   Genes: Ochrobactrum_A_rhizosphaerae_MAG_03__testmultiplegenomes.RAST.CDS.1279 or Ochrobactrum_A_rhizosphaerae_MAG_03__testmultiplegenomes.RAST.CDS.2817

23. (3R)-3-Hydroxypalmitoyl-[acyl-carrier-protein] hydro-lyase (rxn05335_c0), EC 2.3.1.85, 2.3.1.86, 4.2.1.59
   HMA <=> H2O + (2E)-Tetradecenoyl-[acp]  (cytosol_0)
   Genes: Ochrobactrum_A_rhizosphaerae_MAG_03__testmultiplegenomes.RAST.CDS.2815

24. Tetradecanoyl acyl carrier protein malonyl CoA C acyltransferasedecarboxylating oxoacyl and enoyl reducing (rxn05323_c0), EC 1.3.1.9, 2.3.1.86
   NADH + 2 H+ + (2E)-Tetradecenoyl-[acp] => NAD + Myristoyl-ACP  (cytosol_0)
   Genes: Ochrobactrum_A_rhizosphaerae_MAG_03__testmultiplegenomes.RAST.CDS.2817 or Ochrobactrum_A_rhizosphaerae_MAG_03__testmultiplegenomes.RAST.CDS.1279

25. (3R)-3-Hydroxybutanoyl-[acyl-carrier-protein] hydro-lyase (rxn05330_c0), EC 2.3.1.85, 2.3.1.86, 4.2.1.58
   D-3-Hydroxyhexanoyl-[acp] <=> H2O + (2E)-Hexenoyl-[acp]  (cytosol_0)
   Genes: Ochrobactrum_A_rhizosphaerae_MAG_03__testmultiplegenomes.RAST.CDS.574 or Ochrobactrum_A_rhizosphaerae_MAG_03__testmultiplegenomes.RAST.CDS.2815

26. Hexanoyl acyl carrier protein malonyl CoA C acyltransferasedecarboxylating oxoacyl and enoyl reducing (rxn05326_c0), EC 1.3.1.9, 2.3.1.86
   NADH + H+ + (2E)-Hexenoyl-[acp] => NAD + Hexanoyl-ACP  (cytosol_0)
   Genes: Ochrobactrum_A_rhizosphaerae_MAG_03__testmultiplegenomes.RAST.CDS.1279 or Ochrobactrum_A_rhizosphaerae_MAG_03__testmultiplegenomes.RAST.CDS.2817

27. Palmitate:CoA ligase (AMP-forming) (rxn00947_c0), EC 6.2.1.3
   ATP + CoA + Palmitate => PPi + AMP + H+ + Palmitoyl-CoA  (cytosol_0)
   Genes: Ochrobactrum_A_rhizosphaerae_MAG_03__testmultiplegenomes.RAST.CDS.317 or Ochrobactrum_A_rhizosphaerae_MAG_03__testmultiplegenomes.RAST.CDS.4 or Ochrobactrum_A_rhizosphaerae_MAG_03__testmultiplegenomes.RAST.CDS.2119 or Ochrobactrum_A_rhizosphaerae_MAG_03__testmultiplegenomes.RAST.CDS.1173

28. (3R)-3-Hydroxybutanoyl-[acyl-carrier-protein] hydro-lyase (rxn05331_c0), EC 2.3.1.85, 2.3.1.86, 4.2.1.58
   D-3-Hydroxydodecanoyl-[acp] <=> H2O + (2E)-Dodecenoyl-[acp]  (cytosol_0)
   Genes: Ochrobactrum_A_rhizosphaerae_MAG_03__testmultiplegenomes.RAST.CDS.574 or Ochrobactrum_A_rhizosphaerae_MAG_03__testmultiplegenomes.RAST.CDS.2815

29. Dodecanoyl acyl carrier protein malonyl CoA C acyltransferasedecarboxylating oxoacyl and enoyl reducing (rxn05324_c0), EC 1.3.1.9, 2.3.1.86
   NADH + 2 H+ + (2E)-Dodecenoyl-[acp] => NAD + Dodecanoyl-ACP  (cytosol_0)
   Genes: Ochrobactrum_A_rhizosphaerae_MAG_03__testmultiplegenomes.RAST.CDS.2817 or Ochrobactrum_A_rhizosphaerae_MAG_03__testmultiplegenomes.RAST.CDS.1279

30. Acetyl-CoA:carbon-dioxide ligase (ADP-forming) (rxn00533_c0), EC 6.4.1.2
   ATP + Acetyl-CoA + H2CO3 => ADP + Phosphate + H+ + Malonyl-CoA  (cytosol_0)
   Genes: Ochrobactrum_A_rhizosphaerae_MAG_03__testmultiplegenomes.RAST.CDS.2030 or Ochrobactrum_A_rhizosphaerae_MAG_03__testmultiplegenomes.RAST.CDS.3245

31. (3R)-3-Hydroxypalmitoyl-[acyl-carrier-protein] hydro-lyase (rxn05332_c0), EC 2.3.1.85, 2.3.1.86, 4.2.1.61
   R-3-hydroxypalmitoyl-acyl-carrierprotein- <=> H2O + (2E)-Hexadecenoyl-[acp]  (cytosol_0)
   Genes: Ochrobactrum_A_rhizosphaerae_MAG_03__testmultiplegenomes.RAST.CDS.574 or Ochrobactrum_A_rhizosphaerae_MAG_03__testmultiplegenomes.RAST.CDS.2815

32. Hexadecanoyl acyl carrier protein malonyl CoA C acyltransferasedecarboxylating oxoacyl and enoyl reducing (rxn05328_c0), EC 1.3.1.9, 2.3.1.86
   NADH + H+ + (2E)-Hexadecenoyl-[acp] => NAD + hexadecanoyl-acp  (cytosol_0)
   Genes: Ochrobactrum_A_rhizosphaerae_MAG_03__testmultiplegenomes.RAST.CDS.1279 or Ochrobactrum_A_rhizosphaerae_MAG_03__testmultiplegenomes.RAST.CDS.2817

33. (3R)-3-Hydroxybutanoyl-[acyl-carrier-protein] hydro-lyase (rxn05333_c0), EC 2.3.1.85, 2.3.1.86, 4.2.1.58
   (R)-3-Hydroxydecanoyl-[acyl-carrier protein] <=> H2O + H+ + (2E)-Decenoyl-[acp]  (cytosol_0)
   Genes: Ochrobactrum_A_rhizosphaerae_MAG_03__testmultiplegenomes.RAST.CDS.2815

34. Decanoyl acyl carrier protein malonyl CoA C acyltransferasedecarboxylating oxoacyl and enoyl reducing (rxn05327_c0), EC 1.3.1.9, 2.3.1.86
   NADH + 2 H+ + (2E)-Decenoyl-[acp] => NAD + Decanoyl-ACP  (cytosol_0)
   Genes: Ochrobactrum_A_rhizosphaerae_MAG_03__testmultiplegenomes.RAST.CDS.1279 or Ochrobactrum_A_rhizosphaerae_MAG_03__testmultiplegenomes.RAST.CDS.2817

35. decenoyl-[acyl-carrier-protein] delta2-trans-delta3-cis-isomerase (rxn07455_c0), EC 5.3.3.14
   (2E)-Decenoyl-[acp] <=> cis-3-Decenoyl-[acyl-carrier protein]  (cytosol_0)
   Genes: Ochrobactrum_A_rhizosphaerae_MAG_03__testmultiplegenomes.RAST.CDS.2815 or Ochrobactrum_A_rhizosphaerae_MAG_03__testmultiplegenomes.RAST.CDS.2815

Genes: Ochrobactrum_A_rhizosphaerae_MAG_03__testmultiplegenomes.RAST.CDS.574, Ochrobactrum_A_rhizosphaerae_MAG_03__testmultiplegenomes.RAST.CDS.2815, Ochrobactrum_A_rhizosphaerae_MAG_03__testmultiplegenomes.RAST.CDS.2816, Ochrobactrum_A_rhizosphaerae_MAG_03__testmultiplegenomes.RAST.CDS.3592, Ochrobactrum_A_rhizosphaerae_MAG_03__testmultiplegenomes.RAST.CDS.2817, Ochrobactrum_A_rhizosphaerae_MAG_03__testmultiplegenomes.RAST.CDS.1279, Ochrobactrum_A_rhizosphaerae_MAG_03__testmultiplegenomes.RAST.CDS.3298, Ochrobactrum_A_rhizosphaerae_MAG_03__testmultiplegenomes.RAST.CDS.3589, Ochrobactrum_A_rhizosphaerae_MAG_03__testmultiplegenomes.RAST.CDS.3590, Ochrobactrum_A_rhizosphaerae_MAG_03__testmultiplegenomes.RAST.CDS.3591, Ochrobactrum_A_rhizosphaerae_MAG_03__testmultiplegenomes.RAST.CDS.317, Ochrobactrum_A_rhizosphaerae_MAG_03__testmultiplegenomes.RAST.CDS.4, Ochrobactrum_A_rhizosphaerae_MAG_03__testmultiplegenomes.RAST.CDS.2119, Ochrobactrum_A_rhizosphaerae_MAG_03__testmultiplegenomes.RAST.CDS.1173, Ochrobactrum_A_rhizosphaerae_MAG_03__testmultiplegenomes.RAST.CDS.2030, Ochrobactrum_A_rhizosphaerae_MAG_03__testmultiplegenomes.RAST.CDS.3245